# Cardiolipin Biosynthesis CL(i-13:0/a-15:0/a-21:0/i-14:0)[rac] (SMP0417511)

Organism: Mus musculus
Category: Metabolite Pathway / Metabolic

## Description
Cardiolipin (CL) is an important component of the inner mitochondrial membrane where it constitutes about 20% of the total lipid composition. It is essential for the optimal function of numerous enzymes that are involved in mitochondrial energy metabolism (Wikipedia). Cardiolipin biosynthesis occurs mainly in the mitochondria, but there also exists an alternative synthesis route for CDP-diacylglycerol that takes place in the endoplasmic reticulum. This second route may supplement this pathway. All membrane-localized enzymes are coloured dark green in the image. First, dihydroxyacetone phosphate (or glycerone phosphate) from glycolysis is used by the cytosolic enzyme glycerol-3-phosphate dehydrogenase [NAD(+)] to synthesize sn-glycerol 3-phosphate. Second, the mitochondrial outer membrane enzyme glycerol-3-phosphate acyltransferase esterifies an acyl-group to the sn-1 position of sn-glycerol 3-phosphate to form 1-acyl-sn-glycerol 3-phosphate (lysophosphatidic acid or LPA). Third, the enzyme 1-acyl-sn-glycerol-3-phosphate acyltransferase converts LPA into phosphatidic acid (PA or 1,2-diacyl-sn-glycerol 3-phosphate) by esterifying an acyl-group to the sn-2 position of the glycerol backbone. PA is then transferred to the inner mitochondrial membrane to continue cardiolipin synthesis. Fourth, magnesium-dependent phosphatidate cytidylyltransferase catalyzes the conversion of PA into CDP-diacylglycerol. Fifth, CDP-diacylglycerol--glycerol-3-phosphate 3-phosphatidyltransferase synthesizes phosphatidylglycerophosphate (PGP). Sixth, phosphatidylglycerophosphatase and protein-tyrosine phosphatase dephosphorylates PGP to form phosphatidylglycerol (PG). Last, cardiolipin synthase catalyzes the synthesis of cardiolipin by transferring a phosphatidyl group from a second CDP-diacylglycerol to PG. It requires a divalent metal cation cofactor.

## Reactions among these elements
1. Dihydroxyacetone phosphate + NADH => Glycerol 3-phosphate + NAD; enzyme: Glycerol-3-phosphate dehydrogenase [NAD(+)], cytoplasmic (Gpd1)
2. Isotridecanoyl-CoA + Glycerol 3-phosphate => Coenzyme A + LysoPA(i-13:0/0:0); enzyme: Glycerol-3-phosphate acyltransferase
3. LysoPA(i-13:0/0:0) + Anteisopentadecanoyl-CoA => PA(i-13:0/a-15:0) + Coenzyme A; enzyme: 1-Acyl-sn-glycerol-3-phosphate acyltransferase epsilon
4. Cytidine triphosphate + PA(i-13:0/a-15:0) => Pyrophosphate + CDP-DG(i-13:0/a-15:0); enzyme: Phosphatidate cytidylyltransferase 2
5. CDP-DG(i-13:0/a-15:0) + Glycerol 3-phosphate => PGP(i-13:0/a-15:0) + Cytidine monophosphate; enzyme: CDP-diacylglycerol--glycerol-3-phosphate 3-phosphatidyltransferase, mitochondrial

## Proteins
Glycerol-3-phosphate dehydrogenase [NAD(+)], cytoplasmic (Gpd1, P13707); Glycerol-3-phosphate dehydrogenase [NAD(+)], cytoplasmic (Gpd1, Q5DTS5); 1-Acyl-sn-glycerol-3-phosphate acyltransferase epsilon (Agpat5, Q9D1E8); 1-acyl-sn-glycerol-3-phosphate acyltransferase epsilon (Agpat5, Q8CGN6); Phosphatidate cytidylyltransferase 2 (Cds2, Q99L43); Phosphatidate cytidylyltransferase 2 (Cds2, Q6NSU1); CDP-diacylglycerol--glycerol-3-phosphate 3-phosphatidyltransferase, mitochondrial (Pgs1, Q8BHF7); CDP-diacylglycerol--glycerol-3-phosphate 3-phosphatidyltransferase, mitochondrial (Pgs1, Q8R4R7); Phosphatidylglycerophosphatase and protein-tyrosine phosphatase 1 (Ptpmt1, Q66GT5); Phosphatidylglycerophosphatase and protein-tyrosine phosphatase 1 (Ptpmt1, Q9D622); Glycerol-3-phosphate acyltransferase; Cardiolipin synthase

## Genes in the diagram
Gpam, Crls1

## Metabolites
Anteisopentadecanoyl-CoA; CDP-DG(a-21:0/i-14:0); CDP-DG(i-13:0/a-15:0); Coenzyme A; Cytidine monophosphate; Cytidine triphosphate; Dihydroxyacetone phosphate; Glycerol 3-phosphate; Hydrogen Ion; Isotridecanoyl-CoA; LysoPA(i-13:0/0:0); NAD; NADH; PA(i-13:0/a-15:0); PG(16:0/16:0); PGP(i-13:0/a-15:0); Phosphate; Pyrophosphate; Water

## References
PMID 3027100, PMID 3755721, PMID 3015943, PMID 1721057, PMID 16682971, PMID 16141072